superpathway of adenosylcobalamin salvage from cobinamide II in an organism or community that the file does not name
Subsystem of 1_base (AuReMe/MeneVal), a genome-scale metabolic model of an organism or community that the file does not name. It holds 4 reactions and 6 genes.

reaction | equation | compartment | EC | gene rule | PMID
Adenosyl cobinamide phosphate guanyltransferase | H+ + adenosyl-cobinamide phosphate + GTP → adenosylcobinamide-GDP + diphosphate | cytosol | - | c2479 | -
Cobalamin [5'-phosphate] synthase | adenosylcobinamide-GDP + α-ribazole 5'-phosphate → adenosylcobalamin 5'-phosphate + GMP + H+ | cytosol | - | c2478 | -
Alpha-ribazole-5'-phosphate phosphatase | adenosylcobalamin 5'-phosphate + H2O → adenosylcobalamin + phosphate | cytosol | - | c0729 | -
Nicotinate-nucleotide--dimethylbenzimidazole phosphoribosyltransferase | β-nicotinate D-ribonucleotide + 5,6-dimethylbenzimidazole → α-ribazole 5'-phosphate + nicotinate + H+ | cytosol | - | (c2477) or (c1396) or (c1395) | -